One subsystem of Gut microbiome atlas model msp_0555, a genome-scale metabolic model of [Subdoligranulum] sp. CAG:314 & CIM:MAG 76 (metagenomic species pangenome msp_0555): 25 reactions.
The model file names no subsystems; reactions are grouped by the subsystem or pathway that their identifiers have in BiGG, VMH, KEGG or MetaCyc, so a group may be only a fragment of its pathway.

1. 5-Aminolevulinate hydro-lyase(adding 5-aminolevulinate and, EC 4.2.1.24
   2 5-Aminolevulinate → 2 H2O + H+ + Porphobilinogen  (cytosol)

2. Porphobilinogen ammonia-lyase (polymerizing), EC 2.5.1.61, 4.3.1.8
   H2O + 4 Porphobilinogen → 4 NH3 + Hydroxymethylbilane  (cytosol)

3. Hydroxymethylbilane hydro-lyase(cyclizing), EC 4.2.1.75
   Hydroxymethylbilane ⇌ H2O + UroporphyrinogenIII  (cytosol)

4. S-Adenosyl-L-methionine:uroporphyrin-III C-methyltransferase, EC 2.1.1.107
   2 S-Adenosyl-L-methionine + UroporphyrinogenIII ⇌ 2 S-Adenosyl-homocysteine + 2 H+ + Precorrin 2  (cytosol)

5. S-Adenosyl-L-methionine:1-precorrin-6Y C5,15-methyltransferase, EC 2.1.1.132
   2 S-Adenosyl-L-methionine + Precorrin 6B ⇌ CO2 + 2 S-Adenosyl-homocysteine + 2 H+ + Precorrin 8  (cytosol)

6. S-Adenosyl-L-methionine:precorrin-3B C17-methyltransferase, EC 2.1.1.131
   S-Adenosyl-L-methionine + Precorrin 3B ⇌ S-Adenosyl-homocysteine + 2 H+ + Precorrin 4  (cytosol)

7. precorrin-3B C17-methyltransferase, EC 2.1.1.131
   S-Adenosyl-L-methionine + Cobalt-precorrin 3 ⇌ S-Adenosyl-homocysteine + H+ + Cobalt-precorrin 4  (cytosol)

8. Uroporphyrinogen-III carboxy-lyase, EC 4.1.1.37
   4 H+ + UroporphyrinogenIII ⇌ 4 CO2 + CoproporphyrinogenIII  (cytosol)

9. coproporphyrinogen-III:S-adenosyl-L-methionine, EC 1.3.99.22
   2 S-Adenosyl-L-methionine + CoproporphyrinogenIII ⇌ 2 CO2 + 2 L-Methionine + ProtoporphyrinogenIX + 2 5'-Deoxyadenosine  (cytosol)

10. (S)-4-Amino-5-oxopentanoate 4,5-aminomutase, EC 5.4.3.8
   5-Aminolevulinate ⇌ L-Glutamate1-semialdehyde  (cytosol)

11. L-glutamate-semialdehyde: NADP+, EC 1.2.1.70
   NADPH + H+ + L-Glutamyl-tRNA-Glu ⇌ NADP + L-Glutamate1-semialdehyde + tRNA-Glu  (cytosol)

12. L-Glutamate:tRNA(Glu) ligase (AMP-forming), EC 6.1.1.17, 6.1.1.24
   ATP + L-Glutamate + H+ + tRNA-Glu → PPi + AMP + L-Glutamyl-tRNA-Glu  (cytosol)

13. S-Adenosyl-L-methionine:uroporphyrin-III C-methyltransferase, EC 4.99.1.4
   2 H+ + Siroheme → Sirohydrochlorin + Fe2+  (cytosol)

14. S-Adenosyl-L-methionine:uroporphyrin-III C-methyltransferase, EC 1.3.1.76, 2.1.1.107
   NADH + H+ + Sirohydrochlorin → NAD + Precorrin 2  (cytosol)

15. Fe(II):oxygen oxidoreductase, EC 1.16.3.1
   O2 + 4 H+ + 4 Fe2+ → 2 H2O + 4 fe3  (cytosol)

16. Protoporphyrin ferro-lyase, EC 4.99.1.1
   Protoporphyrin + Fe2+ → Heme + 2 H+  (cytosol)

17. Uroporphyrinogen I carboxy-lyase, EC 4.1.1.37
   4 H+ + UroporphyrinogenI ⇌ 4 CO2 + CoproporphyrinogenI  (cytosol)

18. adenosylcobyric acid synthase (glutamine-hydrolysing), EC 6.3.5.10
   4 H2O + 4 ATP + 4 L-Glutamine + Adenosyl cobyrinate diamide ⇌ 4 ADP + 4 Phosphate + 4 L-Glutamate + 4 H+ + Adenosylcobyric acid  (cytosol)

19. adenosylcobyric acid:(R)-1-aminopropan-2-yl phosphate ligase, EC 6.3.1.10
   ATP + (R)-1-Aminopropan-2-yl phosphate + Adenosylcobyric acid ⇌ ADP + Phosphate + 2 H+ + Adenosyl cobinamide phosphate  (cytosol)

20. sirohydrochlorin cobalt-lyase, EC 4.99.1.3
   Cobalt-precorrin 2 → 2 H+ + Co2+ + Sirohydrochlorin  (cytosol)

21. adenosylcobyric acid:(R)-1-aminopropan-2-ol ligase (ADP-forming), EC 6.3.1.10
   ADP + Phosphate + H+ + Adenosyl cobinamide → ATP + 1-Aminopropan-2-ol + Adenosylcobyric acid  (cytosol)

22. rxn07586, EC 3.7.1.12
   H+ + Acetaldehyde + Cobalt-precorrin 5B → H2O + Cobalt-precorrin 5  (cytosol)

23. cob(I)alamin adenosyltransferase, EC 2.5.1.17
   ATP + Cbl ⇌ Calomide + Triphosphate  (cytosol)

24. ATP:cob(I)yrinic acid-a,c-diamide Cobeta-adenosyltransferase, EC 2.5.1.17
   Triphosphate + Adenosyl cobyrinate diamide → ATP + Cob(I)yrinate diamide  (cytosol)

25. ATP:cobinamide Cobeta-adenosyltransferase, EC 2.5.1.17
   Triphosphate + Adenosyl cobinamide → ATP + Cobinamide  (cytosol)

Subsystem: Porphyrin and chlorophyll metabolism